Glycosaminoglycan degradation in Clostridium cellulolyticum (strain ATCC 35319 / DSM 5812 / JCM 6584 / H10)
Subsystem of Path2Models BMID000000140414, a genome-scale metabolic model of Clostridium cellulolyticum (strain ATCC 35319 / DSM 5812 / JCM 6584 / H10). It holds 1 reaction and 1 gene.
The model assigns no subsystems; reactions are grouped by the KEGG pathway of their KEGG reaction, so a group may be only a fragment of its pathway. Arrows are two-way because the pipeline did not curate directions.

- H2O + MNXM9339 <-> D-glucopyranuronate + MNXM9322 in the intracellular. MNXR17580_i (EC 3.2.1.31), encoded by Ccel_1670.